Pathway: Sulfur cycle - Streptomyces scabiei
KEGG pathway scb01320
Organism: Streptomyces scabiei (Prokaryotes > Bacteria > Actinomycetota > Streptomyces)
Derived from the reference map by orthology, which does not show that the pathway is active here.
Class: Pathway map

Sulfur is one of the six most common chemical elements CHNOPS that constitute living organisms. This map shows a biogeochemical cycle of sulfur compounds and how different microorganisms are responsible for chemical transformations under different environments including atmospheric, hydrospheric and lithospheric environments. Details of chemical reactions and responsible enzymes are shown in map00920 for Sulfur metabolism. Here chemical transformations are represented by KEGG modules, including sulfur reduction from elemental sulfur to hydrogen sulfide by sulfur-reducing bacteria and archaea, sulfide oxidation from hydrogen sulfide to elemental sulfur by sulfur-oxidizing phototrophs, sulfur oxidataion from thiosulfate to sulfate by sulfur-oxidizing chemotrophs, dissimilatory sulfate reduction by sulfate-reducing bacteria and archaea, and assimilatory sulfate reduction by both prokaryotes and eukaryotes excluding animals.

Assimilatory sulfate reduction, sulfate => H2S (module M00176, complete in this genome):
Step 1: Sulfate => Adenylyl sulfate. ATP + Sulfate <=> Diphosphate + Adenylyl sulfate (R00529, EC 2.7.7.4). Catalysed by sulfate adenylyltransferase subunit 1: cysN (SCAB_19821); sulfate adenylyltransferase subunit 2: cysD (SCAB_19811).
Step 2: Adenylyl sulfate => 3'-Phosphoadenylyl sulfate. ATP + Adenylyl sulfate <=> ADP + 3'-Phosphoadenylyl sulfate (R00509, EC 2.7.1.25). Catalysed by adenylylsulfate kinase: cysC (SCAB_19801).
Step 3: 3'-Phosphoadenylyl sulfate => Sulfite. Thioredoxin + 3'-Phosphoadenylyl sulfate <=> Thioredoxin disulfide + Sulfite + Adenosine 3',5'-bisphosphate (R02021, EC 1.8.4.8). Catalysed by phosphoadenosine phosphosulfate reductase: cysH (SCAB_19791).
Step 4: Sulfite => Hydrogen sulfide. Hydrogen sulfide + 3 NADP+ + 3 H2O <=> Sulfite + 3 NADPH + 3 H+ (R00858, EC 1.8.1.2). Catalysed by sulfite reductase (NADPH) flavoprotein alpha-component: SCAB_23291. Alternatively: Hydrogen sulfide + 6 Oxidized ferredoxin + 3 H2O <=> Sulfite + 6 Reduced ferredoxin + 6 H+ (R00859, EC 1.8.7.1). Catalysed by sulfite reductase (ferredoxin): SCAB_19771.

Further reactions:
  Hydrogen sulfide => L-Cysteine. O-Acetyl-L-serine + Hydrogen sulfide <=> L-Cysteine + Acetate (R00897, EC 2.5.1.47). Catalysed by cysteine synthase: SCAB_82971.

Other genes on the map:
  SCAB_10701: putative integral membrane protein SCJ12.13c [K16937; EC 1.8.5.2]
  SCAB_36001: putative integral membrane protein [K16937; EC 1.8.5.2]
  SCAB_51731: putative membrane protein [K16937; EC 1.8.5.2]

Modules complete in this genome:
  Assimilatory sulfate reduction, sulfate => H2S (M00176)
